Anaplerotic Reactions in Ruminococcus champanellensis 18P13 JCM 17042 type strain 18P13
Subsystem of EMBL GEMs Ruminococcus champanellensis 18P13 JCM 17042 type strain 18P13, a genome-scale metabolic model of Ruminococcus champanellensis 18P13 JCM 17042 type strain 18P13. It holds 3 reactions and 3 genes.
The model file names no subsystems; reactions are grouped by the subsystem or pathway that their identifiers have in BiGG, VMH, KEGG or MetaCyc, so a group may be only a fragment of its pathway.

reaction | equation | compartment | EC | gene rule | PMID
PPA: Inorganic diphosphatase | H2O + Diphosphate => H+ + 2 Phosphate | cytosol | 3.6.1.1 | mazG or surE | -
PPA2: Inorganic triphosphatase | H2O + Inorganic triphosphate => H+ + Phosphate + Diphosphate | cytosol | 3.6.1.25 | surE | -
PPCK: Phosphoenolpyruvate carboxykinase | ATP + Oxaloacetate => ADP + CO2 + Phosphoenolpyruvate | cytosol | 4.1.1.49 | RUM_RS11030 | -

Genes: mazG, surE, RUM_RS11030